# Cardiolipin Biosynthesis CL(18:0/22:6(4Z,7Z,10Z,13Z,16Z,19Z)/14:0/20:5(5Z,8Z,11Z,14Z,17Z)) (SMP0213634)

Organism: Homo sapiens
Category: Metabolite Pathway / Metabolic

## Description
Cardiolipin (CL) is an important component of the inner mitochondrial membrane where it constitutes about 20% of the total lipid composition. It is essential for the optimal function of numerous enzymes that are involved in mitochondrial energy metabolism (Wikipedia). Cardiolipin biosynthesis occurs mainly in the mitochondria, but there also exists an alternative synthesis route for CDP-diacylglycerol that takes place in the endoplasmic reticulum. This second route may supplement this pathway. All membrane-localized enzymes are coloured dark green in the image. First, dihydroxyacetone phosphate (or glycerone phosphate) from glycolysis is used by the cytosolic enzyme glycerol-3-phosphate dehydrogenase [NAD(+)] to synthesize sn-glycerol 3-phosphate. Second, the mitochondrial outer membrane enzyme glycerol-3-phosphate acyltransferase esterifies an acyl-group to the sn-1 position of sn-glycerol 3-phosphate to form 1-acyl-sn-glycerol 3-phosphate (lysophosphatidic acid or LPA). Third, the enzyme 1-acyl-sn-glycerol-3-phosphate acyltransferase converts LPA into phosphatidic acid (PA or 1,2-diacyl-sn-glycerol 3-phosphate) by esterifying an acyl-group to the sn-2 position of the glycerol backbone. PA is then transferred to the inner mitochondrial membrane to continue cardiolipin synthesis. Fourth, magnesium-dependent phosphatidate cytidylyltransferase catalyzes the conversion of PA into CDP-diacylglycerol. Fifth, CDP-diacylglycerol--glycerol-3-phosphate 3-phosphatidyltransferase synthesizes phosphatidylglycerophosphate (PGP). Sixth, phosphatidylglycerophosphatase and protein-tyrosine phosphatase dephosphorylates PGP to form phosphatidylglycerol (PG). Last, cardiolipin synthase catalyzes the synthesis of cardiolipin by transferring a phosphatidyl group from a second CDP-diacylglycerol to PG. It requires a divalent metal cation cofactor.

## Reactions among these elements
1. Dihydroxyacetone phosphate + NADH => Glycerol 3-phosphate + NAD; catalysed by Glycerol-3-phosphate dehydrogenase [NAD(+)], cytoplasmic (GPD1)
2. LysoPA(18:0/0:0) + Docosahexaenoyl-CoA => PA(18:0/22:6(4Z,7Z,10Z,13Z,16Z,19Z)) + Coenzyme A; catalysed by 1-Acyl-sn-glycerol-3-phosphate acyltransferase epsilon (AGPAT5)
3. Cytidine triphosphate + PA(18:0/22:6(4Z,7Z,10Z,13Z,16Z,19Z)) => Pyrophosphate + CDP-DG(18:0/22:6(4Z,7Z,10Z,13Z,16Z,19Z)); catalysed by Phosphatidate cytidylyltransferase 2 (CDS2)
4. CDP-DG(18:0/22:6(4Z,7Z,10Z,13Z,16Z,19Z)) + Glycerol 3-phosphate => PGP(18:0/22:6(4Z,7Z,10Z,13Z,16Z,19Z)) + Cytidine monophosphate; catalysed by CDP-diacylglycerol--glycerol-3-phosphate 3-phosphatidyltransferase, mitochondrial (PGS1)

## Proteins
Glycerol-3-phosphate dehydrogenase [NAD(+)], cytoplasmic (GPD1, P21695); 1-Acyl-sn-glycerol-3-phosphate acyltransferase epsilon (AGPAT5, Q9NUQ2); Phosphatidate cytidylyltransferase 2 (CDS2, O95674); CDP-diacylglycerol--glycerol-3-phosphate 3-phosphatidyltransferase, mitochondrial (PGS1, Q32NB8); Phosphatidylglycerophosphatase and protein-tyrosine phosphatase 1 (PTPMT1, Q8WUK0); Cardiolipin synthase (CRLS1, Q9UJA2); Glycerol-3-phosphate acyltransferase

## Genes in the diagram
GPAM

## Metabolites
CDP-DG(14:0/20:5(5Z,8Z,11Z,14Z,17Z)); CDP-DG(18:0/22:6(4Z,7Z,10Z,13Z,16Z,19Z)); Coenzyme A; Cytidine monophosphate; Cytidine triphosphate; Dihydroxyacetone phosphate; Docosahexaenoyl-CoA; Glycerol 3-phosphate; Heptadecanoyl-CoA; Hydrogen Ion; LysoPA(18:0/0:0); NAD; NADH; PA(18:0/22:6(4Z,7Z,10Z,13Z,16Z,19Z)); PG(16:0/16:0); PGP(18:0/22:6(4Z,7Z,10Z,13Z,16Z,19Z)); Phosphate; Pyrophosphate; Water

## References
PMID 16678169, PMID 21173190, PMID 22409430, PMID 16460752, PMID 24549054, PMID 7772607, PMID 14702039, PMID 17974005